One subsystem of SRR9206220.asm1 (Gibbons-Lab/2021_microbiome_course_data), a genome-scale metabolic model of an organism or community that the file does not name: 6 reactions and 7 genes.
The model file names no subsystems; reactions are grouped by the subsystem or pathway that their identifiers have in BiGG, VMH, KEGG or MetaCyc, so a group may be only a fragment of its pathway.

reaction | equation | compartment | EC | gene rule | PMID
Se-Adenosylselenohomocysteine hydrolase | H2O + Se-Adenosylselenohomocysteine => Adenosine + Selenohomocysteine | cytosol | 3.3.1.1 | k141_1878_2 | -
Se-Adenosylselenohomocysteine hydrolase | H2O + Se-Adenosylselenohomocysteine <=> Adenosine + Selenohomocysteine | cytosol | 3.3.1.1 | k141_1878_2 | -
Selenate adenylyltransferase | ATP + H+ + Selenate => Adenylylselenate + Diphosphate | cytosol | 2.7.7.4 | k141_1314_2 or (k141_1314_3 and k141_1314_4) or (k141_1314_3 and k141_1335_2) | -
Adenylyl-selenate kinase | Adenylylselenate + ATP => 3'-Phosphoadenylylselenate + ADP + H+ | cytosol | 2.7.1.25 | k141_1314_2 or (k141_1314_3 and k141_1335_2) | -
O3-Acetyl-L-serine acetate-lyase (adding hydrogen sulfide), cytosol | O-Acetyl-L-serine + Selenide => Acetate + Selenocysteine | cytosol | 2.5.1.47 | k141_1996_3 | -
Selenocysteine lyase (nadph) | Nicotinamide adenine dinucleotide phosphate - reduced + Selenocysteine => L-Alanine + Nicotinamide adenine dinucleotide phosphate + Selenide | cytosol | - | k141_962_2 | -

Genes: k141_1996_3, k141_1314_2, k141_1314_3, k141_1335_2, k141_1878_2, k141_1314_4, k141_962_2

Subsystem: Selenoamino acid metabolism